Biosynthesis of various antibiotics - Burkholderia pseudomallei TSV202
KEGG pathway but00998
Organism: Burkholderia pseudomallei TSV202 (Prokaryotes > Bacteria > Betaproteobacteria > Burkholderia)
The steps and any description are KEGG's general ones. This genome's genes are matched to them by orthology.
Class: Metabolism > Biosynthesis of other secondary metabolites

## Reactions
* Anthraniloyl-CoA => 2-Methylquinolin-4-ol. Anthraniloyl-CoA + 2 Malonyl-CoA <=> 2-Methylquinolin-4-ol + 3 CO2 + 3 CoA (R12049, EC 2.3.1.-). Catalysed by acyl carrier protein: acpP (X994_3715), X994_2808, acpP (X994_6308).
* Phosphoenolpyruvate <=> 3-Phosphonopyruvate (R00661, EC 5.4.2.9). Catalysed by phosphoenolpyruvate phosphomutase: aepX (X994_4009), aepX (X994_4111).
* 3-Phosphonopyruvate => Phosphonoacetaldehyde. 3-Phosphonopyruvate <=> Phosphonoacetaldehyde + CO2 (R04053, EC 4.1.1.82). Catalysed by phosphonopyruvate decarboxylase: aepY (X994_4112), aepY (X994_4010).
